# Aminoacyl-tRNA biosynthesis - Candidatus Nanosynbacter sp. HMT-352
KEGG pathway nanh00970
Organism: Candidatus Nanosynbacter sp. HMT-352 (Prokaryotes > Bacteria > Bacteria incertae sedis > Nanosynbacter)
Derived from the reference map by orthology, which does not show that the pathway is active here.
Only part of this genome's gene assignments is listed here.
Class: Genetic Information Processing > Translation

Reactions:
* L-Tyrosine => L-Tyrosyl-tRNA(Tyr). ATP + L-Tyrosine + tRNA(Tyr) <=> AMP + Diphosphate + L-Tyrosyl-tRNA(Tyr) (R02918, EC 6.1.1.1). Catalysed by tyrosyl-tRNA synthetase: tyrS (LR957_01945).
* L-Arginine => L-Arginyl-tRNA(Arg). ATP + L-Arginine + tRNA(Arg) <=> AMP + Diphosphate + L-Arginyl-tRNA(Arg) (R03646, EC 6.1.1.19). Catalysed by arginyl-tRNA synthetase: argS (LR957_03620).
* L-Asparaginyl-tRNA(Asn) => L-Aspartyl-tRNA(Asn). L-Asparaginyl-tRNA(Asn) + L-Glutamate + Orthophosphate + ADP <=> L-Aspartyl-tRNA(Asn) + L-Glutamine + ATP + H2O (R04212, EC 6.3.5.6). Catalysed by aspartyl-tRNA(Asn)/glutamyl-tRNA(Gln) amidotransferase subunit A: gatA (LR957_02065); aspartyl-tRNA(Asn)/glutamyl-tRNA(Gln) amidotransferase subunit B: gatB (LR957_02055); aspartyl-tRNA(Asn)/glutamyl-tRNA(Gln) amidotransferase subunit C: gatC (LR957_02070).
* L-Cysteine => L-Cysteinyl-tRNA(Cys). ATP + L-Cysteine + tRNA(Cys) <=> AMP + Diphosphate + L-Cysteinyl-tRNA(Cys) (R03650, EC 6.1.1.16). Catalysed by cysteinyl-tRNA synthetase: cysS (LR957_01275).
* Glutaminyl-tRNA => L-Glutamyl-tRNA(Gln). Glutaminyl-tRNA + L-Glutamate + Orthophosphate + ADP <=> L-Glutamyl-tRNA(Gln) + L-Glutamine + ATP + H2O (R03905, EC 6.3.5.7). Catalysed by aspartyl-tRNA(Asn)/glutamyl-tRNA(Gln) amidotransferase subunit A: gatA; aspartyl-tRNA(Asn)/glutamyl-tRNA(Gln) amidotransferase subunit B: gatB; aspartyl-tRNA(Asn)/glutamyl-tRNA(Gln) amidotransferase subunit C: gatC.
* L-Histidine => L-Histidyl-tRNA(His). ATP + L-Histidine + tRNA(His) <=> AMP + Diphosphate + L-Histidyl-tRNA(His) (R03655, EC 6.1.1.21). Catalysed by histidyl-tRNA synthetase: hisS (LR957_01790).
* L-Isoleucine => L-Isoleucyl-tRNA(Ile). ATP + L-Isoleucine + tRNA(Ile) <=> AMP + Diphosphate + L-Isoleucyl-tRNA(Ile) (R03656, EC 6.1.1.5). Catalysed by isoleucyl-tRNA synthetase: ileS (LR957_00540).
* L-Leucine => L-Leucyl-tRNA. ATP + L-Leucine + tRNA(Leu) <=> AMP + Diphosphate + L-Leucyl-tRNA (R03657, EC 6.1.1.4). Catalysed by leucyl-tRNA synthetase: leuS (LR957_02265).
* L-Lysine => L-Lysyl-tRNA. ATP + L-Lysine + tRNA(Lys) <=> AMP + Diphosphate + L-Lysyl-tRNA (R03658, EC 6.1.1.6). Catalysed by lysyl-tRNA synthetase, class II: LR957_00675.
* L-Methionine => L-Methionyl-tRNA. ATP + L-Methionine + tRNA(Met) <=> AMP + Diphosphate + L-Methionyl-tRNA (R03659, EC 6.1.1.10). Catalysed by methionyl-tRNA synthetase: metG (LR957_02475).
* L-Methionyl-tRNA + 10-Formyltetrahydrofolate <=> Tetrahydrofolate + N-Formylmethionyl-tRNA (R03940, EC 2.1.2.9). Catalysed by methionyl-tRNA formyltransferase: fmt (LR957_00455).
* L-Phenylalanine => L-Phenylalanyl-tRNA(Phe). ATP + L-Phenylalanine + tRNA(Phe) <=> AMP + Diphosphate + L-Phenylalanyl-tRNA(Phe) (R03660, EC 6.1.1.20). Catalysed by phenylalanyl-tRNA synthetase alpha chain: pheS (LR957_02185); phenylalanyl-tRNA synthetase beta chain: pheT (LR957_02155).
* L-Serine => L-Seryl-tRNA(Ser). ATP + L-Serine + tRNA(Ser) <=> AMP + Diphosphate + L-Seryl-tRNA(Ser) (R03662, EC 6.1.1.11). Catalysed by seryl-tRNA synthetase: serS (LR957_00735).
* L-Threonine => L-Threonyl-tRNA(Thr). ATP + L-Threonine + tRNA(Thr) <=> AMP + Diphosphate + L-Threonyl-tRNA(Thr) (R03663, EC 6.1.1.3). Catalysed by threonyl-tRNA synthetase: thrS (LR957_00260).
* L-Tryptophan => L-Tryptophanyl-tRNA(Trp). ATP + L-Tryptophan + tRNA(Trp) <=> AMP + Diphosphate + L-Tryptophanyl-tRNA(Trp) (R03664, EC 6.1.1.2). Catalysed by tryptophanyl-tRNA synthetase: trpS (LR957_01485).
* L-Aspartate => L-Aspartyl-tRNA(Asp). tRNA(Asp) + L-Aspartate + ATP <=> L-Aspartyl-tRNA(Asp) + Diphosphate + AMP (R05577, EC 6.1.1.12). Catalysed by aspartyl-tRNA synthetase: aspS (LR957_03025).
* L-Glutamate => L-Glutamyl-tRNA(Glu). tRNA(Glu) + L-Glutamate + ATP <=> L-Glutamyl-tRNA(Glu) + Diphosphate + AMP (R05578, EC 6.1.1.17). Catalysed by glutamyl-tRNA synthetase: gltX (LR957_01065).
* L-Serine => L-Seryl-tRNA(Sec). ATP + L-Serine + tRNA(Sec) <=> AMP + Diphosphate + L-Seryl-tRNA(Sec) (R08218, EC 6.1.1.11). Catalysed by seryl-tRNA synthetase: serS.
